One subsystem of AGORA2 Streptococcus mutans SF1, a genome-scale metabolic model of Streptococcus mutans SF1, version 2.01: 14 reactions and 17 genes.

1. N-Acetylglucosamine Kinase, EC 2.7.1.59
   N-acetyl-D-glucosamine + ATP → N-acetyl-D-glucosamine 6-phosphate(2-) + ADP + H+  (cytosol)
   Rhea 17420; KEGG R01201; MetaNetX MNXR95249

2. Phosphoacetylglucosamine Mutase, EC 5.4.2.3
   N-acetyl-D-glucosamine 6-phosphate(2-) ⇌ N-Acetyl-D-glucosamine 1-phosphate  (cytosol)
   Genes: WP_002269344.1 or SMU80_RS08605
   MetaNetX MNXR95250

3. UDP-N-Acetylglucosamine Diphosphorylase, EC 2.7.7.23
   N-Acetyl-D-glucosamine 1-phosphate + H+ + UTP → Diphosphate + UDP-N-acetyl-alpha-D-glucosamine(2-)  (cytosol)
   Genes: 857121.3.1498_5_4.peg
   MetaNetX MNXR105033

4. UDP-N-acetylglucosamine 2-epimerase, EC 5.1.3.14
   UDP-N-acetyl-alpha-D-glucosamine(2-) ⇌ UDP-N-acetyl-D-mannosamine  (cytosol)
   Genes: SMU80_RS05025 or wecB
   MetaNetX MNXR55976

5. beta-1,4-N-acetylmannosaminyltransferase, EC 2.4.1.187
   UDP-N-acetyl-D-mannosamine + Undecaprenyl diphospho N-acetyl-glucosamine ⇌ N-Acetyl-beta-D-mannosaminyl-1,4-N-acetyl-D- glucosaminyldiphosphoundecaprenol + H+ + UDP  (cytosol)
   MetaNetX MNXR71097

6. UDP-N-acetyl-D-glucosamine 2-epimerase (Hydrolysis), EC 3.2.1.183, 5.1.3.14, 5.1.3.7
   H2O + UDP-N-acetyl-alpha-D-glucosamine(2-) ⇌ N-acetyl-D-mannosamine + H+ + UDP  (cytosol)
   Genes: wecB or SMU80_RS05025
   KEGG R00414; MetaNetX MNXR105025

7. N-acetylneuraminate synthase, EC 2.5.1.56, 4.1.3.19
   N-acetyl-D-mannosamine + H2O + Phosphoenolpyruvate → N-acetylneuraminate + phosphate  (cytosol)
   Genes: WP_002294490.1
   MetaNetX MNXR26433

8. UDP-N-Acetylglucosamine 4-Epimerase, EC 5.1.3.7
   UDP-N-acetyl-alpha-D-glucosamine(2-) ⇌ UDP-N-acetyl-D-galactosamine(2-)  (cytosol)
   Genes: SMU80_RS09405 or SMU80_RS06830
   MetaNetX MNXR55978

9. UDP-N-acetylglucosamine 1-carboxyvinyltransferase (EC 2.5.1.7)
   Phosphoenolpyruvate + UDP-N-acetyl-alpha-D-glucosamine(2-) ⇌ phosphate + UDP-N-acetyl-3-O-(1-carboxyvinyl)-D-glucosamine  (cytosol)
   Genes: murA or SMU80_RS09325 or SMU80_RS01820 or WP_002266964.1
   MetaNetX MNXR55980

10. N-Acetylglucosamine-6-Phosphate Deacetylase, EC 3.5.1.25
   N-acetyl-D-glucosamine 6-phosphate(2-) + H2O → Acetate + D-Glucosamine 6-phosphate  (cytosol)
   Genes: WP_032536555.1 or SMU80_RS07435
   Rhea 22939; KEGG R02059; MetaNetX MNXR95528

11. Glucosamine-6-Phosphate Deaminase, EC 3.5.99.6
   D-Glucosamine 6-phosphate + H2O → D-Fructose 6-phosphate + Ammonium  (cytosol)
   Genes: WP_002265393.1 or SMU80_RS05725
   Rhea 12175; KEGG R00765; MetaNetX MNXR99905

12. Glutamine-Fructose-6-Phosphate Transaminase, EC 2.6.1.16
   D-Fructose 6-phosphate + L-glutamine → D-Glucosamine 6-phosphate + L-glutamate  (cytosol)
   Genes: 857121.3.273.peg
   MetaNetX MNXR100107

13. N-Acetylneuraminate 9-Phosphate Pyruvate-Lyase (Pyruvate-Phosphorylating), EC 2.5.1.57
   N-acetyl-D-mannosamine 6-phosphate(2-) + H2O + Phosphoenolpyruvate → N-Acetylneuraminate 9-phosphate + phosphate  (cytosol)
   Genes: WP_002294490.1
   MetaNetX MNXR95288

14. UDPglucosamine 4-epimerase
   UDP-glucosamine ⇌ UDP-galactosamine  (cytosol)
   Genes: SMU80_RS09405 or SMU80_RS06830

Genes: WP_002269344.1, SMU80_RS08605, WP_002294490.1, WP_032536555.1, SMU80_RS07435, SMU80_RS09405, SMU80_RS06830, WP_002265393.1, SMU80_RS05725, 857121.3.273.peg, SMU80_RS05025, wecB, murA, SMU80_RS09325, SMU80_RS01820, WP_002266964.1, 857121.3.1498_5_4.peg

Subsystem: Aminosugar metabolism